Novobiocin biosynthesis in Listeria monocytogenes serotype 4b str. LL195
Subsystem of Path2Models BMID000000142225, a genome-scale metabolic model of Listeria monocytogenes serotype 4b str. LL195. It holds 2 reactions and 3 genes.
The model assigns no subsystems; reactions are grouped by the KEGG pathway of their KEGG reaction, so a group may be only a fragment of its pathway. Arrows are two-way because the pipeline did not curate directions.

- 2-oxoglutarate + L-tyrosine zwitterion <=> 3-(4-hydroxyphenyl)pyruvate + L-glutamate in the intracellular. L-tyrosine:2-oxoglutarate aminotransferase (EC 2.6.1.1, 2.6.1.5, 2.6.1.57, 2.6.1.9), encoded by BN389_19220 or BN389_19500.
- prephenate + NAD(+) <=> NADH(2-) + CO(2) + 3-(4-hydroxyphenyl)pyruvate in the intracellular. Prephenate:NAD+ oxidoreductase(decarboxylating) (EC 1.3.1.12, 1.3.1.43, 1.3.1.52), encoded by BN389_19490.

Genes: BN389_19220, BN389_19500, BN389_19490